One subsystem of SRR9206224.asm1 (Gibbons-Lab/2021_microbiome_course_data), a genome-scale metabolic model of an organism or community that the file does not name: 7 reactions and 12 genes.
The model file names no subsystems; reactions are grouped by the subsystem or pathway that their identifiers have in BiGG, VMH, KEGG or MetaCyc, so a group may be only a fragment of its pathway.

1. GABA transport via ABC system  periplasm
   4-Aminobutanoate [periplasm] + ATP [cytosol] + H2O [cytosol] → 4-Aminobutanoate [cytosol] + ADP [cytosol] + H+ [cytosol] + Phosphate [cytosol]
   Genes: k141_7_259

2. L Alaninylglutamate  LalaLglu  transport via ABC system  periplasm
   L-alanine-L-glutamate [periplasm] + ATP [cytosol] + H2O [cytosol] → L-alanine-L-glutamate [cytosol] + ADP [cytosol] + H+ [cytosol] + Phosphate [cytosol]
   Genes: k141_19_96 and k141_6_159 and k141_6_160 and k141_7_262

3. Carnosine transport via ABC system  periplasm
   ATP [cytosol] + L-Carnosine [periplasm] + H2O [cytosol] → ADP [cytosol] + L-Carnosine [cytosol] + H+ [cytosol] + Phosphate [cytosol]
   Genes: k141_19_96 and k141_6_159 and k141_6_160 and k141_7_262

4. Phenylacetaldehyde transport via ABC system  periplasm
   ATP [cytosol] + H2O [cytosol] + Phenylacetaldehyde [periplasm] → ADP [cytosol] + H+ [cytosol] + Phenylacetaldehyde [cytosol] + Phosphate [cytosol]
   Genes: k141_6_174

5. Phenyl ethylamine transport via ABC system  periplasm
   ATP [cytosol] + H2O [cytosol] + Phenethylamine [periplasm] → ADP [cytosol] + H+ [cytosol] + Phenethylamine [cytosol] + Phosphate [cytosol]
   Genes: k141_6_174

6. Phosphate transport via ABC system  uptake  periplasm
   ATP [cytosol] + H2O [cytosol] + Diphosphate [periplasm] → ADP [cytosol] + H+ [cytosol] + Phosphate [cytosol] + Diphosphate [cytosol]
   Genes: (k141_42_71 and k141_42_72 and k141_42_73) or (k141_42_70 and k141_42_71 and k141_42_72 and k141_42_73)

7. Urea transport via ABC system (periplasm)
   ATP [cytosol] + H2O [cytosol] + Urea [periplasm] → ADP [cytosol] + H+ [cytosol] + Phosphate [cytosol] + Urea [cytosol]
   Genes: k141_24_34 and k141_7_236

Genes: k141_7_259, k141_19_96, k141_6_159, k141_6_160, k141_7_262, k141_6_174, k141_42_71, k141_42_72, k141_42_73, k141_42_70, k141_24_34, k141_7_236

Subsystem: Transport, ABC system